Pathway: Pantothenate and CoA biosynthesis - Mesorhizobium sp. 8
KEGG pathway mesr00770
Organism: Mesorhizobium sp. 8 (Prokaryotes > Bacteria > Alphaproteobacteria > Mesorhizobium)
Projected from a reference pathway through KEGG orthologs, so not all of it need apply to this organism.
Only part of this genome's gene assignments is listed here.
Class: Metabolism > Metabolism of cofactors and vitamins

Pyrimidine degradation, uracil => beta-alanine, thymine => 3-aminoisobutanoate (module M00046, complete in this genome):
1. Uracil <=> 5,6-Dihydrouracil. 5,6-Dihydrouracil + NAD+ <=> Uracil + NADH + H+ (R00977, EC 1.3.1.1). Catalysed by dihydropyrimidine dehydrogenase (NAD+) subunit PreA: preA (FGU64_06530).
2. 5,6-Dihydrouracil => 3-Ureidopropionate. 5,6-Dihydrouracil + H2O <=> 3-Ureidopropionate (R02269, EC 3.5.2.2). Catalysed by dihydropyrimidinase: hydA (FGU64_06495).
3. 3-Ureidopropionate => beta-Alanine. 3-Ureidopropionate + H2O <=> beta-Alanine + CO2 + Ammonia (R00905, EC 3.5.1.6). Catalysed by beta-ureidopropionase / N-carbamoyl-L-amino-acid hydrolase: FGU64_19525.
4. New starting compound: Thymine => (R)-5,6-Dihydrothymine. (R)-5,6-Dihydrothymine + NAD+ <=> Thymine + NADH + H+ (R11026, EC 1.3.1.1). Catalysed by dihydropyrimidine dehydrogenase (NAD+) subunit PreA: preA.
5. (R)-5,6-Dihydrothymine => (R)-3-Ureidoisobutyrate. (R)-5,6-Dihydrothymine + H2O <=> (R)-3-Ureidoisobutyrate (R03055, EC 3.5.2.2). Catalysed by dihydropyrimidinase: hydA.
6. (R)-3-Ureidoisobutyrate => (R)-3-Amino-2-methylpropanoate. (R)-3-Ureidoisobutyrate + H2O <=> (R)-3-Amino-2-methylpropanoate + CO2 + Ammonia (R04666, EC 3.5.1.6). Catalysed by beta-ureidopropionase / N-carbamoyl-L-amino-acid hydrolase: FGU64_19525.

Coenzyme A biosynthesis, pantothenate => CoA (module M00120, complete in this genome):
1. Pantothenate => D-4'-Phosphopantothenate. Reaction R03018.
2. D-4'-Phosphopantothenate => (R)-4'-Phosphopantothenoyl-L-cysteine. CTP + D-4'-Phosphopantothenate + L-Cysteine <=> CMP + Diphosphate + (R)-4'-Phosphopantothenoyl-L-cysteine (R04231, EC 6.3.2.5). Catalysed by phosphopantothenoylcysteine decarboxylase / phosphopantothenate---cysteine ligase: coaBC (FGU64_09495).
3. (R)-4'-Phosphopantothenoyl-L-cysteine => Pantetheine 4'-phosphate. (R)-4'-Phosphopantothenoyl-L-cysteine <=> Pantetheine 4'-phosphate + CO2 (R03269, EC 4.1.1.36). Catalysed by phosphopantothenoylcysteine decarboxylase / phosphopantothenate---cysteine ligase: coaBC.
4. Pantetheine 4'-phosphate <=> Dephospho-CoA. ATP + Pantetheine 4'-phosphate <=> Diphosphate + Dephospho-CoA (R03035, EC 2.7.7.3). Catalysed by pantetheine-phosphate adenylyltransferase: coaD (FGU64_03525).
5. Dephospho-CoA => CoA. Reaction R00130.

Further reactions:
* 3-Methyl-2-oxobutanoic acid => 2-Dehydropantoate. 5,10-Methylenetetrahydrofolate + 3-Methyl-2-oxobutanoic acid + H2O <=> Tetrahydrofolate + 2-Dehydropantoate (R01226, EC 2.1.2.11). Catalysed by 3-methyl-2-oxobutanoate hydroxymethyltransferase: FGU64_10400.
* L-Valine <=> 3-Methyl-2-oxobutanoic acid. L-Valine + 2-Oxoglutarate <=> 3-Methyl-2-oxobutanoic acid + L-Glutamate (R01214, EC 2.6.1.42). Catalysed by branched-chain amino acid aminotransferase: FGU64_07220, FGU64_22830.
* 3-Aminopropanal => beta-Alanine. 3-Aminopropanal + NAD+ + H2O <=> beta-Alanine + NADH + H+ (R00904, EC 1.2.1.3). Catalysed by aldehyde dehydrogenase (NAD+): FGU64_14955, FGU64_16945, FGU64_17010, FGU64_18155.
* Pantetheine 4'-phosphate <=> Dephospho-CoA. Dephospho-CoA + H2O <=> Pantetheine 4'-phosphate + AMP (R03036, EC 3.6.1.9). Catalysed by nucleoside triphosphate diphosphatase: mazG (FGU64_03660).
* CoA + Apo-[acyl-carrier protein] => Acyl-carrier protein + Adenosine 3',5'-bisphosphate. CoA + Apo-[acyl-carrier protein] <=> Adenosine 3',5'-bisphosphate + Acyl-carrier protein (R01625, EC 2.7.8.7). Catalysed by holo-[acyl-carrier protein] synthase: FGU64_00140.
* Pyruvate => (S)-2-Acetolactate. (S)-2-Acetolactate + CO2 <=> 2 Pyruvate (R00226, EC 2.2.1.6). Catalysed by acetolactate synthase I/III small subunit: ilvN (FGU64_05875).
* (S)-2-Acetolactate => (R)-2,3-Dihydroxy-3-methylbutanoate. (R)-2,3-Dihydroxy-3-methylbutanoate + NADP+ <=> (S)-2-Acetolactate + NADPH + H+ (R04439, EC 1.1.1.86). Catalysed by ketol-acid reductoisomerase: ilvC (FGU64_05800).
* (R)-2,3-Dihydroxy-3-methylbutanoate => 3-Methyl-2-oxobutanoic acid. (R)-2,3-Dihydroxy-3-methylbutanoate <=> 3-Methyl-2-oxobutanoic acid + H2O (R04441, EC 4.2.1.9). Catalysed by dihydroxy-acid dehydratase: ilvD (FGU64_18435).

Modules complete in this genome:
* Valine/isoleucine biosynthesis, pyruvate => valine / 2-oxobutanoate => isoleucine (M00019)
* Pyrimidine degradation, uracil => beta-alanine, thymine => 3-aminoisobutanoate (M00046)
* Coenzyme A biosynthesis, pantothenate => CoA (M00120)
